Organism: Bacteroides graminisolvens DSM 19988 = JCM 15093
Category: Metabolite Pathway / Metabolic
Propagated by homology from SMP0000957

Summary
Starting from L-threonine, this compound is deaminated through a threonine deaminase resulting in a hydrogen ion, a water molecule and a (2z)-2-aminobut-2-enoate. The latter compound then isomerizes to a 2-iminobutanoate, This compound then reacts spontaneously with hydrogen ion and a water molecule resulting in a ammonium and a 2-Ketobutyric acid. The latter compound interacts with CoA through a pyruvate formate-lyase / 2-ketobutyrate formate-lyase resulting in a formic acid and a propionyl-CoA. Propionyl-CoA can then be processed either into a 2-methylcitric acid or into a propanoyl phosphate. Propionyl-CoA interacts with oxalacetic acid and a water molecule through a 2-methylcitrate synthase resulting in a hydrogen ion, a CoA and a 2-Methylcitric acid.The latter compound is dehydrated through a 2-methylcitrate dehydratase resulting in a water molecule and cis-2-methylaconitate. The latter compound is then dehydrated by a bifunctional aconitate hydratase 2 and 2-methylisocitrate dehydratase resulting in a water molecule and methylisocitric acid. The latter compound is then processed by 2-methylisocitrate lyase resulting in a release of succinic acid and pyruvic acid. Succinic acid can then interact with a propionyl-CoA through a propionyl-CoA:succinate CoA transferase resulting in a propionic acid and a succinyl CoA. Succinyl-CoA is then isomerized through a methylmalonyl-CoA mutase resulting in a methylmalonyl-CoA. This compound is then decarboxylated through a methylmalonyl-CoA decarboxylase resulting in a release of Carbon dioxide and Propionyl-CoA. Propionyl-CoA interacts with a phosphate through a phosphate acetyltransferase / phosphate propionyltransferase resulting in a CoA and a propanoyl phosphate. Propionyl-CoA can react with a phosphate through a phosphate acetyltransferase / phosphate propionyltransferase resulting in a CoA and a propanoyl phosphate. The latter compound is then dephosphorylated through a ADP driven acetate kinase/propionate kinase protein complex resulting in an ATP and Propionic acid. Propionic acid can be processed by a reaction with CoA through a ATP-driven propionyl-CoA synthetase resulting in a pyrophosphate, an AMP and a propionyl-CoA.

Pathway: Propanoate Metabolism (SMP0645119)